One subsystem of Path2Models BMID000000141265, a genome-scale metabolic model of Geobacillus sp. (strain Y412MC10): 12 reactions and 15 genes.
The model assigns no subsystems; reactions are grouped by the KEGG pathway of their KEGG reaction, so a group may be only a fragment of its pathway. Arrows are two-way because the pipeline did not curate directions.

1. ATP:thiamine-diphosphate phosphotransferase, EC 2.7.4.15, 2.7.6.2
   Thiamin triphosphate + ADP <-> ATP + Thiamine diphosphate  (intracellular)
   Genes: GYMC10_2397
   KEGG R00616

2. ATP:thiamine diphosphotransferase, EC 2.7.6.2
   H(+) + AMP + Thiamine diphosphate <-> ATP + Thiamine  (intracellular)
   Genes: GYMC10_2397
   KEGG R00619

3. Thiamin hydrolase, EC 3.5.99.2
   H2O + Thiamine <-> H(+) + 4-amino-5-hydroxymethyl-2-methylpyrimidine + 5-(2-hydroxyethyl)-4-methylthiazole  (intracellular)
   Genes: GYMC10_1136
   KEGG R02133

4. ATP:4-amino-5-hydroxymethyl-2-methylpyrimidine 5-phosphotransferase, EC 2.7.1.49
   H(+) + ADP + 4-amino-2-methyl-5-phosphonatomethylpyrimidine(2-) <-> ATP + 4-amino-5-hydroxymethyl-2-methylpyrimidine  (intracellular)
   Genes: GYMC10_1138
   KEGG R03471

5. ATP:4-methyl-5-(2-hydroxyethyl)-thiazole 2-phosphotransferase, EC 2.7.1.50
   H(+) + ADP + 4-methyl-5-(2-phosphonatooxyethyl)thiazole(2-) <-> ATP + 5-(2-hydroxyethyl)-4-methylthiazole  (intracellular)
   Genes: GYMC10_1137 or MetaCyc_GH8K_1164_MONOMER
   KEGG R04448

6. Thiamin-triphosphate phosphohydrolase, EC 3.6.1.28
   Thiamin triphosphate + H2O <-> H(+) + Thiamine diphosphate + phosphate  (intracellular)
   Genes: GYMC10_2397
   KEGG R00618

7. ATP:thiamin-phosphate phosphotransferase, EC 2.7.4.16
   ATP + thiamine(1+) monophosphate(2-) <-> ADP + Thiamine diphosphate  (intracellular)
   KEGG R00617

8. L-cysteine:[ThiI] sulfurtransferase, EC 2.8.1.7
   L-cysteine zwitterion + [Enzyme]-cysteine <-> L-alanine zwitterion + [Enzyme]-S-sulfanylcysteine  (intracellular)
   Genes: GYMC10_1590 or GYMC10_1783 or GYMC10_4971
   KEGG R07460

9. R07461
   [Enzyme]-S-sulfanylcysteine + C15813 <-> C15814  (intracellular)
   Genes: GYMC10_1784
   KEGG R07461

10. ATP:4-amino-2-methyl-5-phosphomethylpyrimidine phosphotransferase, EC 2.7.4.7
   2-Methyl-4-amino-5-hydroxymethylpyrimidine diphosphate + ADP <-> ATP + 4-amino-2-methyl-5-phosphonatomethylpyrimidine(2-)  (intracellular)
   Genes: GYMC10_1138 or MetaCyc_GH8K_1165_MONOMER or MetaCyc_GH8K_5702_MONOMER
   KEGG R04509

11. 2-methyl-4-amino-5-hydroxymethylpyrimidine-diphosphate:4-methyl-5-(2-phosphoethyl)-thiazole 2-methyl-4-aminopyridine-5-methenyltransferase, EC 2.5.1.3
   H(+) + 2-Methyl-4-amino-5-hydroxymethylpyrimidine diphosphate + 4-methyl-5-(2-phosphonatooxyethyl)thiazole(2-) <-> diphosphate(3-) + thiamine(1+) monophosphate(2-)  (intracellular)
   Genes: GYMC10_1139 or MetaCyc_GH8K_1166_MONOMER
   KEGG R03223

12. 1-Deoxy-D-xylulose-5-phosphate pyruvate-lyase (carboxylating), EC 2.2.1.7
   H(+) + pyruvate + D-glyceraldehyde 3-phosphate <-> CO(2) + 1-deoxy-D-xylulose 5-phosphate(2-)  (intracellular)
   Genes: GYMC10_2109 or MetaCyc_GH8K_2156_MONOMER
   KEGG R05636

Genes: GYMC10_2397, GYMC10_1136, GYMC10_1784, GYMC10_1590, GYMC10_1783, GYMC10_4971, GYMC10_1137, MetaCyc_GH8K_1164_MONOMER, GYMC10_1138, MetaCyc_GH8K_1165_MONOMER, MetaCyc_GH8K_5702_MONOMER, GYMC10_1139, MetaCyc_GH8K_1166_MONOMER, GYMC10_2109, MetaCyc_GH8K_2156_MONOMER

Subsystem: Thiamine metabolism